One subsystem of P3_A8 (Mvgnu/glyclact), a genome-scale metabolic model of an organism or community that the file does not name: 5 reactions and 1 gene.
The model file names no subsystems; reactions are grouped by the subsystem or pathway that their identifiers have in BiGG, VMH, KEGG or MetaCyc, so a group may be only a fragment of its pathway.

reaction | equation | compartment | EC | gene rule | PMID
Cadaverine aminotranferase | 1,5-Diaminopentane + 2-Oxoglutarate => L-Glutamate + H2O + H+ + Piperideine | cytosol | - | - | -
5-aminopentanoate:2-oxoglutarate aminotransferase | 5-Aminopentanoate + 2-Oxoglutarate <=> L-Glutamate + 5-Oxopentanoate | cytosol | 2.6.1.48 | - | -
Glutarate-semialdehyde:NAD+ oxidoreductase | H2O + NAD+ + 5-Oxopentanoate <=> Glutarate + 2 H+ + NADH | cytosol | 1.2.1.20 | LAMEPOGC_04677 | -
Glutarate hydroxylase | 2-Oxoglutarate + Glutarate + O2 => (S)-2-Hydroxyglutarate + CO2 + Succinate | cytosol | - | - | -
Piperideine dehydrogenase | 2 H2O + NAD+ + Piperideine => 5-Aminopentanoate + H+ + NADH | cytosol | 1.5.1 | - | -

Subsystem: Lysine metabolism